Pathway: Monobactam biosynthesis - Pseudoalteromonas sp. A25
KEGG pathway psaz00261
Organism: Pseudoalteromonas sp. A25 (Prokaryotes > Bacteria > other Gammaproteobacteria > Pseudoalteromonas)
Projected from a reference pathway through KEGG orthologs, so not all of it need apply to this organism.
Class: Metabolism > Biosynthesis of other secondary metabolites

## Reactions
L-Aspartate => 4-Phospho-L-aspartate. ATP + L-Aspartate <=> ADP + 4-Phospho-L-aspartate (R00480, EC 2.7.2.4). Catalysed by aspartate kinase: lysC_1 (PA25_07280), lysC_2 (PA25_15800); bifunctional aspartokinase / homoserine dehydrogenase 1: thrA (PA25_24290); bifunctional aspartokinase / homoserine dehydrogenase 2: PA25_12090, metL (PA25_30050).
Sulfate => Adenylyl sulfate. ATP + Sulfate <=> Diphosphate + Adenylyl sulfate (R00529, EC 2.7.7.4). Catalysed by sulfate adenylyltransferase subunit 1: cysN (PA25_31190); sulfate adenylyltransferase subunit 2: cysD (PA25_31180).
Pyruvate + L-Aspartate 4-semialdehyde => (2S,4S)-4-Hydroxy-2,3,4,5-tetrahydrodipicolinate. L-Aspartate 4-semialdehyde + Pyruvate <=> (2S,4S)-4-Hydroxy-2,3,4,5-tetrahydrodipicolinate + H2O (R10147, EC 4.3.3.7). Catalysed by 4-hydroxy-tetrahydrodipicolinate synthase: dapA_1 (PA25_30840), dapA_3 (PA25_33700).
(2S,4S)-4-Hydroxy-2,3,4,5-tetrahydrodipicolinate => 2,3,4,5-Tetrahydrodipicolinate. 2,3,4,5-Tetrahydrodipicolinate + NAD+ + H2O <=> (2S,4S)-4-Hydroxy-2,3,4,5-tetrahydrodipicolinate + NADH + H+ (R04198, EC 1.17.1.8). Catalysed by 4-hydroxy-tetrahydrodipicolinate reductase: dapB (PA25_20570).
(2S,4S)-4-Hydroxy-2,3,4,5-tetrahydrodipicolinate => 2,3,4,5-Tetrahydrodipicolinate. 2,3,4,5-Tetrahydrodipicolinate + NADP+ + H2O <=> (2S,4S)-4-Hydroxy-2,3,4,5-tetrahydrodipicolinate + NADPH + H+ (R04199, EC 1.17.1.8). Catalysed by 4-hydroxy-tetrahydrodipicolinate reductase: dapB.

## Other genes on the map
asd-2 (PA25_09820): aspartate-semialdehyde dehydrogenase [K00133; EC 1.2.1.11]
asd (PA25_33110): aspartate-semialdehyde dehydrogenase [K00133; EC 1.2.1.11]
